One subsystem of AGORA2 Salmonella enterica subsp enterica serovar Montevideo str 42N, a genome-scale metabolic model of Salmonella enterica subsp enterica serovar Montevideo str 42N, version 2.01: 1088 reactions (part 5 of 5).

880. beta-glucuronidase reaction product export SKF 104557  (N-Despropyl Ropinirole), periplasmatic
   SKF 104557 (N-Despropyl Ropinirole) [cytosol] → SKF 104557 (N-Despropyl Ropinirole) [periplasm]

881. SKF 104557  (N-Despropyl Ropinirole) diffusion extracellular to periplasm
   SKF 104557 (N-Despropyl Ropinirole) [extracellular space] ⇌ SKF 104557 (N-Despropyl Ropinirole) [periplasm]

882. SKF 96990 Glucuronide diffusion extracellular to periplasm
   SKF 96990 Glucuronide [extracellular space] ⇌ SKF 96990 Glucuronide [periplasm]

883. Glucuronate transport in via proton symport SKF 96990 Glucuronide, periplasmatic
   H+ [periplasm] + SKF 96990 Glucuronide [periplasm] → H+ [cytosol] + SKF 96990 Glucuronide [cytosol]

884. beta-glucuronidase reaction product export SKF 96990, periplasmatic
   SKF 96990 [cytosol] → SKF 96990 [periplasm]

885. SKF 96990 diffusion extracellular to periplasm
   SKF 96990 [extracellular space] ⇌ SKF 96990 [periplasm]

886. SKF 89124 Glucuronide diffusion extracellular to periplasm
   SKF 89124 Glucuronide [extracellular space] ⇌ SKF 89124 Glucuronide [periplasm]

887. Glucuronate transport in via proton symport SKF 89124 Glucuronide, periplasmatic
   H+ [periplasm] + SKF 89124 Glucuronide [periplasm] → H+ [cytosol] + SKF 89124 Glucuronide [cytosol]

888. beta-glucuronidase reaction product export Hydroxy Ropinirole, periplasmatic
   Hydroxy Ropinirole [cytosol] → Hydroxy Ropinirole [periplasm]

889. Hydroxy Ropinirole diffusion extracellular to periplasm
   Hydroxy Ropinirole [extracellular space] ⇌ Hydroxy Ropinirole [periplasm]

890. rosuvastatin-glucuronide diffusion extracellular to periplasm
   rosuvastatin-glucuronide [extracellular space] ⇌ rosuvastatin-glucuronide [periplasm]

891. Glucuronate transport in via proton symport rosuvastatin-glucuronide, periplasmatic
   H+ [periplasm] + rosuvastatin-glucuronide [periplasm] → H+ [cytosol] + rosuvastatin-glucuronide [cytosol]

892. beta-glucuronidase reaction product export rosuvastatin, periplasmatic
   rosuvastatin [cytosol] → rosuvastatin [periplasm]

893. rosuvastatin diffusion extracellular to periplasm
   rosuvastatin [extracellular space] ⇌ rosuvastatin [periplasm]

894. R-6-Hydroxywarfarin Glucuronate diffusion extracellular to periplasm
   R-6-Hydroxywarfarin Glucuronate [extracellular space] ⇌ R-6-Hydroxywarfarin Glucuronate [periplasm]

895. Glucuronate transport in via proton symport R-6-Hydroxywarfarin Glucuronate, periplasmatic
   R-6-Hydroxywarfarin Glucuronate [periplasm] + H+ [periplasm] → R-6-Hydroxywarfarin Glucuronate [cytosol] + H+ [cytosol]

896. beta-glucuronidase reaction product export R-6-Hydroxywarfarin, periplasmatic
   R-6-Hydroxywarfarin [cytosol] → R-6-Hydroxywarfarin [periplasm]

897. R-6-Hydroxywarfarin diffusion extracellular to periplasm
   R-6-Hydroxywarfarin [extracellular space] ⇌ R-6-Hydroxywarfarin [periplasm]

898. R-7-Hydroxy Warfarin Glucuronate diffusion extracellular to periplasm
   R-7-Hydroxy Warfarin Glucuronate [extracellular space] ⇌ R-7-Hydroxy Warfarin Glucuronate [periplasm]

899. Glucuronate transport in via proton symport R-7-Hydroxy Warfarin Glucuronate, periplasmatic
   R-7-Hydroxy Warfarin Glucuronate [periplasm] + H+ [periplasm] → R-7-Hydroxy Warfarin Glucuronate [cytosol] + H+ [cytosol]

900. beta-glucuronidase reaction product export R-7-Hydroxywarfarin, periplasmatic
   R-7-Hydroxywarfarin [cytosol] → R-7-Hydroxywarfarin [periplasm]

901. R-7-Hydroxywarfarin diffusion extracellular to periplasm
   R-7-Hydroxywarfarin [extracellular space] ⇌ R-7-Hydroxywarfarin [periplasm]

902. R-8-Hydroxywarfarin Glucuronate diffusion extracellular to periplasm
   R-8-Hydroxywarfarin Glucuronate [extracellular space] ⇌ R-8-Hydroxywarfarin Glucuronate [periplasm]

903. Glucuronate transport in via proton symport R-8-Hydroxywarfarin Glucuronate, periplasmatic
   R-8-Hydroxywarfarin Glucuronate [periplasm] + H+ [periplasm] → R-8-Hydroxywarfarin Glucuronate [cytosol] + H+ [cytosol]

904. beta-glucuronidase reaction product export R-8-Hydroxywarfarin, periplasmatic
   R-8-Hydroxywarfarin [cytosol] → R-8-Hydroxywarfarin [periplasm]

905. R-8-Hydroxywarfarin diffusion extracellular to periplasm
   R-8-Hydroxywarfarin [extracellular space] ⇌ R-8-Hydroxywarfarin [periplasm]

906. Salicin diffusion extracellular to periplasm
   Salicin [extracellular space] ⇌ Salicin [periplasm]

907. salicin transport via PEP:Pyr PTS, periplasmatic
   Phosphoenolpyruvate [cytosol] + Salicin [periplasm] → Pyruvate [cytosol] + Salicin 6-phosphate [cytosol]

908. D-glucitol diffusion extracellular to periplasm
   D-glucitol [extracellular space] ⇌ D-glucitol [periplasm]

909. D sorbitol transport via PEPPyr PTS, periplasmatic
   Phosphoenolpyruvate [cytosol] + D-glucitol [periplasm] → Pyruvate [cytosol] + D-Sorbitol 6-phosphate [cytosol]

910. D sorbitol transport in via proton symport, periplasmatic
   H+ [periplasm] + D-glucitol [periplasm] ⇌ H+ [cytosol] + D-glucitol [cytosol]

911. beta-glucuronidase reaction product export Sb-611855 (Intermediate Of M3), periplasmatic
   Sb-611855 (Intermediate Of M3) [cytosol] → Sb-611855 (Intermediate Of M3) [periplasm]

912. Sb-611855 (Intermediate Of M3) diffusion extracellular to periplasm
   Sb-611855 (Intermediate Of M3) [extracellular space] ⇌ Sb-611855 (Intermediate Of M3) [periplasm]

913. beta-glucuronidase reaction product export Sb_Y (Intermediate Of M4), periplasmatic
   Sb_Y (Intermediate Of M4) [cytosol] → Sb_Y (Intermediate Of M4) [periplasm]

914. Sb_Y (Intermediate Of M4) diffusion extracellular to periplasm
   Sb_Y (Intermediate Of M4) [extracellular space] ⇌ Sb_Y (Intermediate Of M4) [periplasm]

915. SCH 488128 diffusion extracellular to periplasm
   SCH 488128 [extracellular space] ⇌ SCH 488128 [periplasm]

916. Glucuronate transport in via proton symport SCH 488128, periplasmatic
   H+ [periplasm] + SCH 488128 [periplasm] → H+ [cytosol] + SCH 488128 [cytosol]

917. SCH 57871 Glucuronide diffusion extracellular to periplasm
   SCH 57871 Glucuronide [extracellular space] ⇌ SCH 57871 Glucuronide [periplasm]

918. Glucuronate transport in via proton symport SCH 57871 Glucuronide, periplasmatic
   H+ [periplasm] + SCH 57871 Glucuronide [periplasm] → H+ [cytosol] + SCH 57871 Glucuronide [cytosol]

919. beta-glucuronidase reaction product export SCH 57871, periplasmatic
   SCH 57871 [cytosol] → SCH 57871 [periplasm]

920. SCH 57871 diffusion extracellular to periplasm
   SCH 57871 [extracellular space] ⇌ SCH 57871 [periplasm]

921. selenite diffusion extracellular to periplasm
   selenite [extracellular space] ⇌ selenite [periplasm]

922. selenate diffusion extracellular to periplasm
   selenate [extracellular space] ⇌ selenate [periplasm]

923. D-serine diffusion extracellular to periplasm
   D-serine [extracellular space] ⇌ D-serine [periplasm]

924. d_Serine transport via proton symport, periplasmatic
   H+ [periplasm] + D-serine [periplasm] ⇌ H+ [cytosol] + D-serine [cytosol]

925. L-serine diffusion extracellular to periplasm
   L-serine [extracellular space] ⇌ L-serine [periplasm]

926. Major Facilitator (Mfs) Tcdb:2.A.18.8.1, periplasmatic
   H+ [periplasm] + L-serine [periplasm] → H+ [cytosol] + L-serine [cytosol]

927. Major Facilitator (Mfs) Tcdb:2.A.1.44.1, periplasmatic
   L-serine [periplasm] ⇌ L-serine [cytosol]

928. Nw 1689 Acyl Glucuronide diffusion extracellular to periplasm
   Nw 1689 Acyl Glucuronide [extracellular space] ⇌ Nw 1689 Acyl Glucuronide [periplasm]

929. Glucuronate transport in via proton symport Nw 1689 Acyl Glucuronide, periplasmatic
   H+ [periplasm] + Nw 1689 Acyl Glucuronide [periplasm] → H+ [cytosol] + Nw 1689 Acyl Glucuronide [cytosol]

930. beta-glucuronidase reaction product export Nw 1689 (N-Dealkylated Safinamide), periplasmatic
   Nw 1689 (N-Dealkylated Safinamide) [cytosol] → Nw 1689 (N-Dealkylated Safinamide) [periplasm]

931. Nw 1689 (N-Dealkylated Safinamide) diffusion extracellular to periplasm
   Nw 1689 (N-Dealkylated Safinamide) [extracellular space] ⇌ Nw 1689 (N-Dealkylated Safinamide) [periplasm]

932. Sulfathiazole Glucuronide diffusion extracellular to periplasm
   Sulfathiazole Glucuronide [extracellular space] ⇌ Sulfathiazole Glucuronide [periplasm]

933. Glucuronate transport in via proton symport Sulfathiazole Glucuronide, periplasmatic
   H+ [periplasm] + Sulfathiazole Glucuronide [periplasm] → H+ [cytosol] + Sulfathiazole Glucuronide [cytosol]

934. beta-glucuronidase reaction product export Sulfathiazole, periplasmatic
   Sulfathiazole [cytosol] → Sulfathiazole [periplasm]

935. Sulfathiazole diffusion extracellular to periplasm
   Sulfathiazole [extracellular space] ⇌ Sulfathiazole [periplasm]

936. Siroheme diffusion extracellular to periplasm
   Siroheme [extracellular space] ⇌ Siroheme [periplasm]

937. Siroheme transport via ABC system, periplasmatic
   ATP [cytosol] + H2O [cytosol] + Siroheme [periplasm] → ADP [cytosol] + H+ [cytosol] + phosphate [cytosol] + Siroheme [cytosol]

938. simvastatin-acyl-glucuronide diffusion extracellular to periplasm
   simvastatin-acyl-glucuronide [extracellular space] ⇌ simvastatin-acyl-glucuronide [periplasm]

939. Glucuronate transport in via proton symport simvastatin-acyl-glucuronide, periplasmatic
   H+ [periplasm] + simvastatin-acyl-glucuronide [periplasm] → H+ [cytosol] + simvastatin-acyl-glucuronide [cytosol]

940. 2-Sulfamoylacetylphenol Glucuronide diffusion extracellular to periplasm
   2-Sulfamoylacetylphenol Glucuronide [extracellular space] ⇌ 2-Sulfamoylacetylphenol Glucuronide [periplasm]

941. Glucuronate transport in via proton symport 2-Sulfamoylacetylphenol Glucuronide, periplasmatic
   H+ [periplasm] + 2-Sulfamoylacetylphenol Glucuronide [periplasm] → H+ [cytosol] + 2-Sulfamoylacetylphenol Glucuronide [cytosol]

942. beta-glucuronidase reaction product export 2-Sulfamoylacetylphenol, periplasmatic
   2-Sulfamoylacetylphenol [cytosol] → 2-Sulfamoylacetylphenol [periplasm]

943. 2-Sulfamoylacetylphenol diffusion extracellular to periplasm
   2-Sulfamoylacetylphenol [extracellular space] ⇌ 2-Sulfamoylacetylphenol [periplasm]

944. beta-glucuronidase reaction product export simvastatin dihydroxy acid form, periplasmatic
   simvastatin dihydroxy acid form [cytosol] → simvastatin dihydroxy acid form [periplasm]

945. simvastatin dihydroxy acid form diffusion extracellular to periplasm
   simvastatin dihydroxy acid form [extracellular space] ⇌ simvastatin dihydroxy acid form [periplasm]

946. SN38 glucuronide diffusion extracellular to periplasm
   SN38 glucuronide [extracellular space] ⇌ SN38 glucuronide [periplasm]

947. Glucuronate transport in via proton symport SN38 glucuronide, periplasmatic
   H+ [periplasm] + SN38 glucuronide [periplasm] → H+ [cytosol] + SN38 glucuronide [cytosol]

948. beta-glucuronidase reaction product export SN-38 (active metabolite of irinotecan), periplasmatic
   SN-38 [cytosol] → SN-38 [periplasm]

949. SN-38 diffusion extracellular to periplasm
   SN-38 [extracellular space] ⇌ SN-38 [periplasm]

950. sulfate diffusion extracellular to periplasm
   sulfate [extracellular space] ⇌ sulfate [periplasm]

951. sulfate transport via ABC system, periplasmatic, EC 3.6.3.25
   ATP [cytosol] + H2O [cytosol] + sulfate [periplasm] → ADP [cytosol] + H+ [cytosol] + phosphate [cytosol] + sulfate [cytosol]

952. Spermidine diffusion extracellular to periplasm
   Spermidine [extracellular space] ⇌ Spermidine [periplasm]

953. spermidine transport via ABC system, periplasmatic, EC 3.6.3.31
   ATP [cytosol] + H2O [cytosol] + Spermidine [periplasm] → ADP [cytosol] + H+ [cytosol] + phosphate [cytosol] + Spermidine [cytosol]

954. Sulfinpyrazone Glucuronide diffusion extracellular to periplasm
   Sulfinpyrazone Glucuronide [extracellular space] ⇌ Sulfinpyrazone Glucuronide [periplasm]

955. Glucuronate transport in via proton symport Sulfinpyrazone Glucuronide, periplasmatic
   H+ [periplasm] + Sulfinpyrazone Glucuronide [periplasm] → H+ [cytosol] + Sulfinpyrazone Glucuronide [cytosol]

956. Sulfinpyrazone Sulfone Glucuronide diffusion extracellular to periplasm
   Sulfinpyrazone Sulfone Glucuronide [extracellular space] ⇌ Sulfinpyrazone Sulfone Glucuronide [periplasm]

957. Glucuronate transport in via proton symport Sulfinpyrazone Sulfone Glucuronide, periplasmatic
   H+ [periplasm] + Sulfinpyrazone Sulfone Glucuronide [periplasm] → H+ [cytosol] + Sulfinpyrazone Sulfone Glucuronide [cytosol]

958. beta-glucuronidase reaction product export Sulfinpyrazone Sulfone, periplasmatic
   Sulfinpyrazone Sulfone [cytosol] → Sulfinpyrazone Sulfone [periplasm]

959. Sulfinpyrazone Sulfone diffusion extracellular to periplasm
   Sulfinpyrazone Sulfone [extracellular space] ⇌ Sulfinpyrazone Sulfone [periplasm]

960. beta-glucuronidase reaction product export Sulfinpyrazone, periplasmatic
   Sulfinpyrazone [cytosol] → Sulfinpyrazone [periplasm]

961. Sulfinpyrazone diffusion extracellular to periplasm
   Sulfinpyrazone [extracellular space] ⇌ Sulfinpyrazone [periplasm]

962. Sitagliptin M3 (Ether Glucuronide Conjugate Of A Hydroxylated Derivative) diffusion extracellular to periplasm
   Sitagliptin M3 (Ether Glucuronide Conjugate Of A Hydroxylated Derivative) [extracellular space] ⇌ Sitagliptin M3 (Ether Glucuronide Conjugate Of A Hydroxylated Derivative) [periplasm]

963. Glucuronate transport in via proton symport Sitagliptin M3 (Ether Glucuronide Conjugate Of A Hydroxylated Derivative), periplasm... <Preview truncated at 128 characters>
   H+ [periplasm] + Sitagliptin M3 (Ether Glucuronide Conjugate Of A Hydroxylated Derivative) [periplasm] → H+ [cytosol] + Sitagliptin M3 (Ether Glucuronide Conjugate Of A Hydroxylated Derivative) [cytosol]

964. Sitagliptin M4 (N-Carbomyl Glucuronide Conjugate) diffusion extracellular to periplasm
   Sitagliptin M4 (N-Carbomyl Glucuronide Conjugate) [extracellular space] ⇌ Sitagliptin M4 (N-Carbomyl Glucuronide Conjugate) [periplasm]

965. Glucuronate transport in via proton symport Sitagliptin M4 (N-Carbomyl Glucuronide Conjugate), periplasmatic
   H+ [periplasm] + Sitagliptin M4 (N-Carbomyl Glucuronide Conjugate) [periplasm] → H+ [cytosol] + Sitagliptin M4 (N-Carbomyl Glucuronide Conjugate) [cytosol]

966. beta-glucuronidase reaction product export Sitagliptin, periplasmatic
   Sitagliptin [cytosol] → Sitagliptin [periplasm]

967. Sitagliptin diffusion extracellular to periplasm
   Sitagliptin [extracellular space] ⇌ Sitagliptin [periplasm]

968. Sucrose diffusion extracellular to periplasm
   Sucrose [extracellular space] ⇌ Sucrose [periplasm]

969. sucrose transport via PEP:Pyr PTS, periplasmatic
   Phosphoenolpyruvate [cytosol] + Sucrose [periplasm] → Pyruvate [cytosol] + Sucrose 6-phosphate [cytosol]

970. S-4-Hydroxywarfarin Glucuronate diffusion extracellular to periplasm
   S-4-Hydroxywarfarin Glucuronate [extracellular space] ⇌ S-4-Hydroxywarfarin Glucuronate [periplasm]

971. Glucuronate transport in via proton symport S-4-Hydroxywarfarin Glucuronate, periplasmatic
   S-4-Hydroxywarfarin Glucuronate [periplasm] + H+ [periplasm] → S-4-Hydroxywarfarin Glucuronate [cytosol] + H+ [cytosol]

972. beta-glucuronidase reaction product export S-4-Hydroxywarfarin, periplasmatic
   S-4-Hydroxywarfarin [cytosol] → S-4-Hydroxywarfarin [periplasm]

973. S-4-Hydroxywarfarin diffusion extracellular to periplasm
   S-4-Hydroxywarfarin [extracellular space] ⇌ S-4-Hydroxywarfarin [periplasm]

974. S-6-Hydroxywarfarin Glucuronate diffusion extracellular to periplasm
   S-6-Hydroxywarfarin Glucuronate [extracellular space] ⇌ S-6-Hydroxywarfarin Glucuronate [periplasm]

975. Glucuronate transport in via proton symport S-6-Hydroxywarfarin Glucuronate, periplasmatic
   S-6-Hydroxywarfarin Glucuronate [periplasm] + H+ [periplasm] → S-6-Hydroxywarfarin Glucuronate [cytosol] + H+ [cytosol]

976. beta-glucuronidase reaction product export S-6-Hydroxywarfarin, periplasmatic
   S-6-Hydroxywarfarin [cytosol] → S-6-Hydroxywarfarin [periplasm]

977. S-6-Hydroxywarfarin diffusion extracellular to periplasm
   S-6-Hydroxywarfarin [extracellular space] ⇌ S-6-Hydroxywarfarin [periplasm]

978. N-(2-Methyl-3-Chlorophenyl)-Anthranilic Acid diffusion extracellular to periplasm
   N-(2-Methyl-3-Chlorophenyl)-Anthranilic Acid [extracellular space] ⇌ N-(2-Methyl-3-Chlorophenyl)-Anthranilic Acid [periplasm]

979. Glucuronate transport in via proton symport N-(2-Methyl-3-Chlorophenyl)-Anthranilic Acid, periplasmatic
   H+ [periplasm] + N-(2-Methyl-3-Chlorophenyl)-Anthranilic Acid [periplasm] → H+ [cytosol] + N-(2-Methyl-3-Chlorophenyl)-Anthranilic Acid [cytosol]

980. Taurine diffusion extracellular to periplasm
   Taurine [extracellular space] ⇌ Taurine [periplasm]

981. Taurocholate diffusion extracellular to periplasm
   taurocholate [extracellular space] ⇌ taurocholate [periplasm]

982. taurochenodeoxycholate diffusion extracellular to periplasm
   taurochenodeoxycholate [extracellular space] ⇌ taurochenodeoxycholate [periplasm]

983. Taurodeoxycholic acid diffusion extracellular to periplasm
   Taurodeoxycholic acid [extracellular space] ⇌ Taurodeoxycholic acid [periplasm]

984. Troglitazone Glucuronide diffusion extracellular to periplasm
   Troglitazone Glucuronide [extracellular space] ⇌ Troglitazone Glucuronide [periplasm]

985. Glucuronate transport in via proton symport Troglitazone Glucuronide, periplasmatic
   H+ [periplasm] + Troglitazone Glucuronide [periplasm] → H+ [cytosol] + Troglitazone Glucuronide [cytosol]

986. beta-glucuronidase reaction product export Troglitazone, periplasmatic
   Troglitazone [cytosol] → Troglitazone [periplasm]

987. Troglitazone diffusion extracellular to periplasm
   Troglitazone [extracellular space] ⇌ Troglitazone [periplasm]

988. Thiamin diffusion extracellular to periplasm
   Thiamin [extracellular space] ⇌ Thiamin [periplasm]

989. thiamine transport via ABC system, periplasmatic
   ATP [cytosol] + H2O [cytosol] + Thiamin [periplasm] → ADP [cytosol] + H+ [cytosol] + phosphate [cytosol] + Thiamin [cytosol]

990. L-threonine diffusion extracellular to periplasm
   L-threonine [extracellular space] ⇌ L-threonine [periplasm]

991. L-threonine reversible transport via proton symport, periplasmatic
   H+ [periplasm] + L-threonine [periplasm] ⇌ H+ [cytosol] + L-threonine [cytosol]

992. beta-glucuronidase reaction product export thiomethyl-sulphoxide-conjugate-acetaminophen, periplasmatic
   thiomethyl-sulphoxide-conjugate-acetaminophen [cytosol] → thiomethyl-sulphoxide-conjugate-acetaminophen [periplasm]

993. thiomethyl-sulphoxide-conjugate-acetaminophen diffusion extracellular to periplasm
   thiomethyl-sulphoxide-conjugate-acetaminophen [extracellular space] ⇌ thiomethyl-sulphoxide-conjugate-acetaminophen [periplasm]

994. Thymidine diffusion extracellular to periplasm
   Thymidine [extracellular space] ⇌ Thymidine [periplasm]

995. Thymidine Transport in via Proton Symport Reversible, periplasmatic
   H+ [periplasm] + Thymidine [periplasm] ⇌ H+ [cytosol] + Thymidine [cytosol]

996. beta-glucuronidase reaction product export Tolfenamic Acid 1A, periplasmatic
   Tolfenamic Acid 1A [cytosol] → Tolfenamic Acid 1A [periplasm]

997. Tolfenamic Acid 1A diffusion extracellular to periplasm
   Tolfenamic Acid 1A [extracellular space] ⇌ Tolfenamic Acid 1A [periplasm]

998. beta-glucuronidase reaction product export Tolfenamic Acid 1B, periplasmatic
   Tolfenamic Acid 1B [cytosol] → Tolfenamic Acid 1B [periplasm]

999. Tolfenamic Acid 1B diffusion extracellular to periplasm
   Tolfenamic Acid 1B [extracellular space] ⇌ Tolfenamic Acid 1B [periplasm]

1000. beta-glucuronidase reaction product export Tolfenamic Acid 1X, periplasmatic
   Tolfenamic Acid 1X [cytosol] → Tolfenamic Acid 1X [periplasm]

1001. Tolfenamic Acid 1X diffusion extracellular to periplasm
   Tolfenamic Acid 1X [extracellular space] ⇌ Tolfenamic Acid 1X [periplasm]

1002. beta-glucuronidase reaction product export Tolfenamic Acid 2A, periplasmatic
   Tolfenamic Acid 2A [cytosol] → Tolfenamic Acid 2A [periplasm]

1003. Tolfenamic Acid 2A diffusion extracellular to periplasm
   Tolfenamic Acid 2A [extracellular space] ⇌ Tolfenamic Acid 2A [periplasm]

1004. beta-glucuronidase reaction product export Tolfenamic Acid 2, periplasmatic
   Tolfenamic Acid 2 [cytosol] → Tolfenamic Acid 2 [periplasm]

1005. Tolfenamic Acid 2 diffusion extracellular to periplasm
   Tolfenamic Acid 2 [extracellular space] ⇌ Tolfenamic Acid 2 [periplasm]

1006. beta-glucuronidase reaction product export Tolfenamic Acid 3, periplasmatic
   Tolfenamic Acid 3 [cytosol] → Tolfenamic Acid 3 [periplasm]

1007. Tolfenamic Acid 3 diffusion extracellular to periplasm
   Tolfenamic Acid 3 [extracellular space] ⇌ Tolfenamic Acid 3 [periplasm]

1008. beta-glucuronidase reaction product export Tolfenamic Acid 4, periplasmatic
   Tolfenamic Acid 4 [cytosol] → Tolfenamic Acid 4 [periplasm]

1009. Tolfenamic Acid 4 diffusion extracellular to periplasm
   Tolfenamic Acid 4 [extracellular space] ⇌ Tolfenamic Acid 4 [periplasm]

1010. N-(2-Hydroxymethyl-3-Chlorophenyl)-Anthranilic Acid  diffusion extracellular to periplasm
   N-(2-Hydroxymethyl-3-Chlorophenyl)-Anthranilic Acid [extracellular space] ⇌ N-(2-Hydroxymethyl-3-Chlorophenyl)-Anthranilic Acid [periplasm]

1011. Glucuronate transport in via proton symport N-(2-Hydroxymethyl-3-Chlorophenyl)-Anthranilic Acid, periplasmatic
   H+ [periplasm] + N-(2-Hydroxymethyl-3-Chlorophenyl)-Anthranilic Acid [periplasm] → H+ [cytosol] + N-(2-Hydroxymethyl-3-Chlorophenyl)-Anthranilic Acid [cytosol]

1012. N-(2-Hydroxymethyl-3-Chloro-4-Hydroxyphenyl)-Anthranilic Acid  diffusion extracellular to periplasm
   N-(2-Hydroxymethyl-3-Chloro-4-Hydroxyphenyl)-Anthranilic Acid [extracellular space] ⇌ N-(2-Hydroxymethyl-3-Chloro-4-Hydroxyphenyl)-Anthranilic Acid [periplasm]

1013. Glucuronate transport in via proton symport N-(2-Hydroxymethyl-3-Chloro-4-Hydroxyphenyl)-Anthranilic Acid, periplasmatic
   H+ [periplasm] + N-(2-Hydroxymethyl-3-Chloro-4-Hydroxyphenyl)-Anthranilic Acid [periplasm] → H+ [cytosol] + N-(2-Hydroxymethyl-3-Chloro-4-Hydroxyphenyl)-Anthranilic Acid [cytosol]

1014. N-(2-Formyl-3-Chlorophenyl) Anthranilic Acid  diffusion extracellular to periplasm
   N-(2-Formyl-3-Chlorophenyl) Anthranilic Acid [extracellular space] ⇌ N-(2-Formyl-3-Chlorophenyl) Anthranilic Acid [periplasm]

1015. Glucuronate transport in via proton symport N-(2-Formyl-3-Chlorophenyl) Anthranilic Acid, periplasmatic
   H+ [periplasm] + N-(2-Formyl-3-Chlorophenyl) Anthranilic Acid [periplasm] → H+ [cytosol] + N-(2-Formyl-3-Chlorophenyl) Anthranilic Acid [cytosol]

1016. Tolfenamic Acid M4A diffusion extracellular to periplasm
   Tolfenamic Acid M4A [extracellular space] ⇌ Tolfenamic Acid M4A [periplasm]

1017. Glucuronate transport in via proton symport Tolfenamic Acid M4A, periplasmatic
   H+ [periplasm] + Tolfenamic Acid M4A [periplasm] → H+ [cytosol] + Tolfenamic Acid M4A [cytosol]

1018. N-(2-Methyl-3- Chloro-4-Hydroxyphenyl)-Anthranilic Acid  diffusion extracellular to periplasm
   N-(2-Methyl-3- Chloro-4-Hydroxyphenyl)-Anthranilic Acid [extracellular space] ⇌ N-(2-Methyl-3- Chloro-4-Hydroxyphenyl)-Anthranilic Acid [periplasm]

1019. Glucuronate transport in via proton symport N-(2-Methyl-3- Chloro-4-Hydroxyphenyl)-Anthranilic Acid, periplasmatic
   H+ [periplasm] + N-(2-Methyl-3- Chloro-4-Hydroxyphenyl)-Anthranilic Acid [periplasm] → H+ [cytosol] + N-(2-Methyl-3- Chloro-4-Hydroxyphenyl)-Anthranilic Acid [cytosol]

1020. Tolfenamic Acid M5A diffusion extracellular to periplasm
   Tolfenamic Acid M5A [extracellular space] ⇌ Tolfenamic Acid M5A [periplasm]

1021. Glucuronate transport in via proton symport Tolfenamic Acid M5A, periplasmatic
   H+ [periplasm] + Tolfenamic Acid M5A [periplasm] → H+ [cytosol] + Tolfenamic Acid M5A [cytosol]

1022. Tolfenamic Acid M5B diffusion extracellular to periplasm
   Tolfenamic Acid M5B [extracellular space] ⇌ Tolfenamic Acid M5B [periplasm]

1023. Glucuronate transport in via proton symport Tolfenamic Acid M5B, periplasmatic
   H+ [periplasm] + Tolfenamic Acid M5B [periplasm] → H+ [cytosol] + Tolfenamic Acid M5B [cytosol]

1024. N-(2-Methyl-3-Chloro-5-Hydroxyphenyl)-Anthranilic Acid  diffusion extracellular to periplasm
   N-(2-Methyl-3-Chloro-5-Hydroxyphenyl)-Anthranilic Acid [extracellular space] ⇌ N-(2-Methyl-3-Chloro-5-Hydroxyphenyl)-Anthranilic Acid [periplasm]

1025. Glucuronate transport in via proton symport N-(2-Methyl-3-Chloro-5-Hydroxyphenyl)-Anthranilic Acid, periplasmatic
   H+ [periplasm] + N-(2-Methyl-3-Chloro-5-Hydroxyphenyl)-Anthranilic Acid [periplasm] → H+ [cytosol] + N-(2-Methyl-3-Chloro-5-Hydroxyphenyl)-Anthranilic Acid [cytosol]

1026. beta-glucuronidase reaction product export N-(2-Methyl-3-Chloro-5-Hydroxyphenyl)-Anthranilic Acid, periplasmatic
   N-(2-Methyl-3-Chloro-5-Hydroxyphenyl)-Anthranilic Acid [cytosol] → N-(2-Methyl-3-Chloro-5-Hydroxyphenyl)-Anthranilic Acid [periplasm]

1027. N-(2-Carboxy-3-Chlorophenyl)-Anthranilic Acid  diffusion extracellular to periplasm
   N-(2-Carboxy-3-Chlorophenyl)-Anthranilic Acid [extracellular space] ⇌ N-(2-Carboxy-3-Chlorophenyl)-Anthranilic Acid [periplasm]

1028. Glucuronate transport in via proton symport N-(2-Carboxy-3-Chlorophenyl)-Anthranilic Acid, periplasmatic
   H+ [periplasm] + N-(2-Carboxy-3-Chlorophenyl)-Anthranilic Acid [periplasm] → H+ [cytosol] + N-(2-Carboxy-3-Chlorophenyl)-Anthranilic Acid [cytosol]

1029. N-(2-Methyl-3-Chloro-4-Metoxyphenyl)-Anthranilic Acid  diffusion extracellular to periplasm
   N-(2-Methyl-3-Chloro-4-Metoxyphenyl)-Anthranilic Acid [extracellular space] ⇌ N-(2-Methyl-3-Chloro-4-Metoxyphenyl)-Anthranilic Acid [periplasm]

1030. Glucuronate transport in via proton symport N-(2-Methyl-3-Chloro-4-Metoxyphenyl)-Anthranilic Acid, periplasmatic
   H+ [periplasm] + N-(2-Methyl-3-Chloro-4-Metoxyphenyl)-Anthranilic Acid [periplasm] → H+ [cytosol] + N-(2-Methyl-3-Chloro-4-Metoxyphenyl)-Anthranilic Acid [cytosol]

1031. beta-glucuronidase reaction product export Tolfenamic Acid, periplasmatic
   Tolfenamic Acid [cytosol] → Tolfenamic Acid [periplasm]

1032. Tolfenamic Acid diffusion extracellular to periplasm
   Tolfenamic Acid [extracellular space] ⇌ Tolfenamic Acid [periplasm]

1033. Telmisartan Glucuronide diffusion extracellular to periplasm
   Telmisartan Glucuronide [extracellular space] ⇌ Telmisartan Glucuronide [periplasm]

1034. Glucuronate transport in via proton symport Telmisartan Glucuronide, periplasmatic
   H+ [periplasm] + Telmisartan Glucuronide [periplasm] → H+ [cytosol] + Telmisartan Glucuronide [cytosol]

1035. beta-glucuronidase reaction product export Telmisartan, periplasmatic
   Telmisartan [cytosol] → Telmisartan [periplasm]

1036. Telmisartan diffusion extracellular to periplasm
   Telmisartan [extracellular space] ⇌ Telmisartan [periplasm]

1037. beta-glucuronidase reaction product export thiomethyl-conjugate-acetaminophen, periplasmatic
   thiomethyl-conjugate-acetaminophen [cytosol] → thiomethyl-conjugate-acetaminophen [periplasm]

1038. thiomethyl-conjugate-acetaminophen diffusion extracellular to periplasm
   thiomethyl-conjugate-acetaminophen [extracellular space] ⇌ thiomethyl-conjugate-acetaminophen [periplasm]

1039. Trimethylamine N-oxide diffusion extracellular to periplasm
   Trimethylamine N-oxide [extracellular space] ⇌ Trimethylamine N-oxide [periplasm]

1040. trimethylamine diffusion extracellular to periplasm
   trimethylamine [extracellular space] ⇌ trimethylamine [periplasm]

1041. Tolcapone N-Acetyl Amino Glucuronide diffusion extracellular to periplasm
   Tolcapone N-Acetyl Amino Glucuronide [extracellular space] ⇌ Tolcapone N-Acetyl Amino Glucuronide [periplasm]

1042. Glucuronate transport in via proton symport Tolcapone N-Acetyl Amino Glucuronide, periplasmatic
   H+ [periplasm] + Tolcapone N-Acetyl Amino Glucuronide [periplasm] → H+ [cytosol] + Tolcapone N-Acetyl Amino Glucuronide [cytosol]

1043. beta-glucuronidase reaction product export Tolcapone N-Acetyl Amino Metabolite, periplasmatic
   Tolcapone N-Acetyl Amino Metabolite [cytosol] → Tolcapone N-Acetyl Amino Metabolite [periplasm]

1044. Tolcapone N-Acetyl Amino Metabolite diffusion extracellular to periplasm
   Tolcapone N-Acetyl Amino Metabolite [extracellular space] ⇌ Tolcapone N-Acetyl Amino Metabolite [periplasm]

1045. Tolcapone Amine Glucuronide diffusion extracellular to periplasm
   Tolcapone Amine Glucuronide [extracellular space] ⇌ Tolcapone Amine Glucuronide [periplasm]

1046. Glucuronate transport in via proton symport Tolcapone Amine Glucuronide, periplasmatic
   H+ [periplasm] + Tolcapone Amine Glucuronide [periplasm] → H+ [cytosol] + Tolcapone Amine Glucuronide [cytosol]

1047. beta-glucuronidase reaction product export Tolcapone Amine Derivative, periplasmatic
   Tolcapone Amine Derivative [cytosol] → Tolcapone Amine Derivative [periplasm]

1048. Tolcapone Amine Derivative diffusion extracellular to periplasm
   Tolcapone Amine Derivative [extracellular space] ⇌ Tolcapone Amine Derivative [periplasm]

1049. Tolcapone 3-Beta-D-Glucuronide diffusion extracellular to periplasm
   Tolcapone 3-Beta-D-Glucuronide [extracellular space] ⇌ Tolcapone 3-Beta-D-Glucuronide [periplasm]

1050. Glucuronate transport in via proton symport Tolcapone 3-Beta-D-Glucuronide, periplasmatic
   H+ [periplasm] + Tolcapone 3-Beta-D-Glucuronide [periplasm] → H+ [cytosol] + Tolcapone 3-Beta-D-Glucuronide [cytosol]

1051. beta-glucuronidase reaction product export Tolcapone?Ñ?è, periplasmatic
   Tolcapone [cytosol] → Tolcapone [periplasm]

1052. Tolcapone?Ñ?è diffusion extracellular to periplasm
   Tolcapone [extracellular space] ⇌ Tolcapone [periplasm]

1053. beta-glucuronidase reaction product export Tempol Hydroxylamine, periplasmatic
   Tempol Hydroxylamine [cytosol] → Tempol Hydroxylamine [periplasm]

1054. Tempol Hydroxylamine diffusion extracellular to periplasm
   Tempol Hydroxylamine [extracellular space] ⇌ Tempol Hydroxylamine [periplasm]

1055. Tempol 1-O-Glucuronide And 4-O-Glucoside diffusion extracellular to periplasm
   Tempol 1-O-Glucuronide And 4-O-Glucoside [extracellular space] ⇌ Tempol 1-O-Glucuronide And 4-O-Glucoside [periplasm]

1056. Glucuronate transport in via proton symport Tempol 1-O-Glucuronide And 4-O-Glucoside, periplasmatic
   H+ [periplasm] + Tempol 1-O-Glucuronide And 4-O-Glucoside [periplasm] → H+ [cytosol] + Tempol 1-O-Glucuronide And 4-O-Glucoside [cytosol]

1057. Tempol 4-O-Glucuronide diffusion extracellular to periplasm
   Tempol 4-O-Glucuronide [extracellular space] ⇌ Tempol 4-O-Glucuronide [periplasm]

1058. Glucuronate transport in via proton symport Tempol 4-O-Glucuronide, periplasmatic
   H+ [periplasm] + Tempol 4-O-Glucuronide [periplasm] → H+ [cytosol] + Tempol 4-O-Glucuronide [cytosol]

1059. beta-glucuronidase reaction product export Tempol 4-O-Glucoside, periplasmatic
   Tempol 4-O-Glucoside [cytosol] → Tempol 4-O-Glucoside [periplasm]

1060. Tempol 4-O-Glucoside diffusion extracellular to periplasm
   Tempol 4-O-Glucoside [extracellular space] ⇌ Tempol 4-O-Glucoside [periplasm]

1061. Trehalose diffusion extracellular to periplasm
   Trehalose [extracellular space] ⇌ Trehalose [periplasm]

1062. trehalose transport via PEP:Pyr PTS, periplasmatic, EC 2.7.1.69
   Phosphoenolpyruvate [cytosol] + Trehalose [periplasm] → Pyruvate [cytosol] + alpha,alpha-Trehalose 6-phosphate [cytosol]

1063. L-tryptophan diffusion extracellular to periplasm
   L-tryptophan [extracellular space] ⇌ L-tryptophan [periplasm]

1064. L-tryptophan reversible transport via proton symport, periplasmatic
   H+ [periplasm] + L-tryptophan [periplasm] ⇌ H+ [cytosol] + L-tryptophan [cytosol]

1065. thiomethyl-sulphoxide-acetaminophen-glucuronide diffusion extracellular to periplasm
   thiomethyl-sulphoxide-acetaminophen-glucuronide [extracellular space] ⇌ thiomethyl-sulphoxide-acetaminophen-glucuronide [periplasm]

1066. Glucuronate transport in via proton symport thiomethyl-sulphoxide-acetaminophen-glucuronide, periplasmatic
   H+ [periplasm] + thiomethyl-sulphoxide-acetaminophen-glucuronide [periplasm] → H+ [cytosol] + thiomethyl-sulphoxide-acetaminophen-glucuronide [cytosol]

1067. thiosulfate(2-) diffusion extracellular to periplasm
   thiosulfate(2-) [extracellular space] ⇌ thiosulfate(2-) [periplasm]

1068. thiosulfate transport via ABC system, periplasmatic, EC 3.6.3.25
   ATP [cytosol] + H2O [cytosol] + thiosulfate(2-) [periplasm] → ADP [cytosol] + H+ [cytosol] + phosphate [cytosol] + thiosulfate(2-) [cytosol]

1069. tetradecanoate (n-C14:0) diffusion extracellular to periplasm
   tetradecanoate (n-C14:0) [extracellular space] ⇌ tetradecanoate (n-C14:0) [periplasm]

1070. Tetradecanoate transport via proton symport, periplasmatic
   H+ [periplasm] + tetradecanoate (n-C14:0) [periplasm] → H+ [cytosol] + tetradecanoate (n-C14:0) [cytosol]

1071. L-tyrosine diffusion extracellular to periplasm
   L-tyrosine [extracellular space] ⇌ L-tyrosine [periplasm]

1072. L-tyrosine reversible transport via proton symport, periplasmatic
   H+ [periplasm] + L-tyrosine [periplasm] ⇌ H+ [cytosol] + L-tyrosine [cytosol]

1073. uracil diffusion extracellular to periplasm
   uracil [extracellular space] ⇌ uracil [periplasm]

1074. uracil transport in via proton symport, periplasmatic
   H+ [periplasm] + uracil [periplasm] → H+ [cytosol] + uracil [cytosol]

1075. Uridine diffusion extracellular to periplasm
   Uridine [extracellular space] ⇌ Uridine [periplasm]

1076. Uridine Transport in via Proton Symport Reversible, periplasmatic
   H+ [periplasm] + Uridine [periplasm] ⇌ H+ [cytosol] + Uridine [cytosol]

1077. L-valine diffusion extracellular to periplasm
   L-valine [extracellular space] ⇌ L-valine [periplasm]

1078. L-valine transport via ABC system, periplasmatic
   ATP [cytosol] + H2O [cytosol] + L-valine [periplasm] → ADP [cytosol] + H+ [cytosol] + phosphate [cytosol] + L-valine [cytosol]

1079. L-valine reversible transport via proton symport, periplasmatic
   H+ [periplasm] + L-valine [periplasm] ⇌ H+ [cytosol] + L-valine [cytosol]

1080. Xanthine diffusion extracellular to periplasm
   Xanthine [extracellular space] ⇌ Xanthine [periplasm]

1081. xanthine transport in via proton symport, periplasmatic
   H+ [periplasm] + Xanthine [periplasm] → H+ [cytosol] + Xanthine [cytosol]

1082. xanthosine diffusion extracellular to periplasm
   xanthosine [extracellular space] ⇌ xanthosine [periplasm]

1083. Xanthosine transport via proton symport (periplasm), periplasmatic
   H+ [periplasm] + xanthosine [periplasm] ⇌ H+ [cytosol] + xanthosine [cytosol]

1084. aldehydo-D-xylose diffusion extracellular to periplasm
   aldehydo-D-xylose [extracellular space] ⇌ aldehydo-D-xylose [periplasm]

1085. D-xylose transport via ABC system, periplasmatic
   ATP [cytosol] + H2O [cytosol] + aldehydo-D-xylose [periplasm] → ADP [cytosol] + H+ [cytosol] + phosphate [cytosol] + aldehydo-D-xylose [cytosol]

1086. D-Xylose Reversible Transport, periplasmatic
   aldehydo-D-xylose [periplasm] ⇌ aldehydo-D-xylose [cytosol]

1087. Zinc diffusion extracellular to periplasm
   Zinc [extracellular space] ⇌ Zinc [periplasm]

1088. zinc transport via ABC system, periplasmatic, EC 3.6.3.5
   ATP [cytosol] + H2O [cytosol] + Zinc [periplasm] → ADP [cytosol] + H+ [cytosol] + phosphate [cytosol] + Zinc [cytosol]

Subsystem: Transport, periplasmatic